A KEGG organism pathway
Organism: Sphingobium wenxiniae (Prokaryotes > Bacteria > Alphaproteobacteria > Sphingobium)
The steps and any description are KEGG's general ones. This genome's genes are matched to them by orthology.

## Reaction sequence 1
Step 1: Acetyl-[acyl-carrier protein] + Malonyl-[acyl-carrier protein] => Acetoacetyl-[acp]. Acetyl-[acyl-carrier protein] + Malonyl-[acyl-carrier protein] <=> Acetoacetyl-[acp] + CO2 + Acyl-carrier protein (R04355, EC 2.3.1.179). Catalysed by 3-oxoacyl-[acyl-carrier-protein] synthase II: ATN00_11850.
Step 2: Acetoacetyl-[acp] => (3R)-3-Hydroxybutanoyl-[acyl-carrier protein]. (3R)-3-Hydroxybutanoyl-[acyl-carrier protein] + NADP+ <=> Acetoacetyl-[acp] + NADPH + H+ (R04533, EC 1.1.1.100). Catalysed by 3-oxoacyl-[acyl-carrier protein] reductase: ATN00_07615, ATN00_10025, ATN00_11835, ATN00_17525, ATN00_17685.
Step 3: (3R)-3-Hydroxybutanoyl-[acyl-carrier protein] => But-2-enoyl-[acyl-carrier protein]. (3R)-3-Hydroxybutanoyl-[acyl-carrier protein] <=> But-2-enoyl-[acyl-carrier protein] + H2O (R04428, EC 4.2.1.59). Catalysed by 3-hydroxyacyl-[acyl-carrier-protein] dehydratase: ATN00_08605.
Step 4: But-2-enoyl-[acyl-carrier protein] => Butyryl-[acp]. Butyryl-[acp] + NAD+ <=> But-2-enoyl-[acyl-carrier protein] + NADH + H+ (R04429, EC 1.3.1.9). Catalysed by enoyl-[acyl-carrier protein] reductase I: ATN00_16320; enoyl-[acyl-carrier protein] reductase II: ATN00_05835. Alternatively: Butyryl-[acp] + NADP+ <=> But-2-enoyl-[acyl-carrier protein] + NADPH + H+ (R04430, EC 1.3.1.10). Catalysed by enoyl-[acyl-carrier protein] reductase I: ATN00_16320.
Step 5: Butyryl-[acp] + Malonyl-[acyl-carrier protein] => 3-Oxohexanoyl-[acp]. Butyryl-[acp] + Malonyl-[acyl-carrier protein] <=> 3-Oxohexanoyl-[acp] + CO2 + Acyl-carrier protein (R04952, EC 2.3.1.179). Catalysed by 3-oxoacyl-[acyl-carrier-protein] synthase II: ATN00_11850.
Step 6: 3-Oxohexanoyl-[acp] => (3R)-3-Hydroxyhexanoyl-[acyl-carrier protein]. (3R)-3-Hydroxyhexanoyl-[acyl-carrier protein] + NADP+ <=> 3-Oxohexanoyl-[acp] + NADPH + H+ (R04953, EC 1.1.1.100). Catalysed by 3-oxoacyl-[acyl-carrier protein] reductase: ATN00_07615, ATN00_10025, ATN00_11835, ATN00_17525, ATN00_17685.
Step 7: (3R)-3-Hydroxyhexanoyl-[acyl-carrier protein] => trans-Hex-2-enoyl-[acp]. (3R)-3-Hydroxyhexanoyl-[acyl-carrier protein] <=> trans-Hex-2-enoyl-[acp] + H2O (R04954, EC 4.2.1.59). Catalysed by 3-hydroxyacyl-[acyl-carrier-protein] dehydratase: ATN00_08605.
Step 8: trans-Hex-2-enoyl-[acp] => Hexanoyl-[acp]. Hexanoyl-[acp] + NAD+ <=> trans-Hex-2-enoyl-[acp] + NADH + H+ (R04955, EC 1.3.1.9). Catalysed by enoyl-[acyl-carrier protein] reductase I: ATN00_16320; enoyl-[acyl-carrier protein] reductase II: ATN00_05835. Alternatively: Hexanoyl-[acp] + NADP+ <=> trans-Hex-2-enoyl-[acp] + NADPH + H+ (R04956, EC 1.3.1.10). Catalysed by enoyl-[acyl-carrier protein] reductase I: ATN00_16320.
Step 9: Hexanoyl-[acp] + Malonyl-[acyl-carrier protein] => 3-Oxooctanoyl-[acp]. Hexanoyl-[acp] + Malonyl-[acyl-carrier protein] <=> 3-Oxooctanoyl-[acp] + CO2 + Acyl-carrier protein (R04957, EC 2.3.1.179). Catalysed by 3-oxoacyl-[acyl-carrier-protein] synthase II: ATN00_11850.
Step 10: 3-Oxooctanoyl-[acp] => (3R)-3-Hydroxyoctanoyl-[acyl-carrier protein]. (3R)-3-Hydroxyoctanoyl-[acyl-carrier protein] + NADP+ <=> 3-Oxooctanoyl-[acp] + NADPH + H+ (R04536, EC 1.1.1.100). Catalysed by 3-oxoacyl-[acyl-carrier protein] reductase: ATN00_07615, ATN00_10025, ATN00_11835, ATN00_17525, ATN00_17685.
Step 11: (3R)-3-Hydroxyoctanoyl-[acyl-carrier protein] => trans-Oct-2-enoyl-[acp]. (3R)-3-Hydroxyoctanoyl-[acyl-carrier protein] <=> trans-Oct-2-enoyl-[acp] + H2O (R04537, EC 4.2.1.59). Catalysed by 3-hydroxyacyl-[acyl-carrier-protein] dehydratase: ATN00_08605.
Step 12: trans-Oct-2-enoyl-[acp] => Octanoyl-[acp]. Octanoyl-[acp] + NAD+ <=> trans-Oct-2-enoyl-[acp] + NADH + H+ (R04958, EC 1.3.1.9). Catalysed by enoyl-[acyl-carrier protein] reductase I: ATN00_16320; enoyl-[acyl-carrier protein] reductase II: ATN00_05835. Alternatively: Octanoyl-[acp] + NADP+ <=> trans-Oct-2-enoyl-[acp] + NADPH + H+ (R04959, EC 1.3.1.10). Catalysed by enoyl-[acyl-carrier protein] reductase I: ATN00_16320.
Step 13: Octanoyl-[acp] + Malonyl-[acyl-carrier protein] => 3-Oxodecanoyl-[acp]. Octanoyl-[acp] + Malonyl-[acyl-carrier protein] <=> 3-Oxodecanoyl-[acp] + CO2 + Acyl-carrier protein (R04960, EC 2.3.1.179). Catalysed by 3-oxoacyl-[acyl-carrier-protein] synthase II: ATN00_11850.
Step 14: 3-Oxodecanoyl-[acp] => (3R)-3-Hydroxydecanoyl-[acyl-carrier protein]. (3R)-3-Hydroxydecanoyl-[acyl-carrier protein] + NADP+ <=> 3-Oxodecanoyl-[acp] + NADPH (R04534, EC 1.1.1.100). Catalysed by 3-oxoacyl-[acyl-carrier protein] reductase: ATN00_07615, ATN00_10025, ATN00_11835, ATN00_17525, ATN00_17685.
Step 15: (3R)-3-Hydroxydecanoyl-[acyl-carrier protein] => trans-Dec-2-enoyl-[acp]. (3R)-3-Hydroxydecanoyl-[acyl-carrier protein] <=> trans-Dec-2-enoyl-[acp] + H2O (R04535, EC 4.2.1.59). Catalysed by 3-hydroxyacyl-[acyl-carrier-protein] dehydratase: ATN00_08605.
Step 16: trans-Dec-2-enoyl-[acp] => Decanoyl-[acp]. Decanoyl-[acp] + NAD+ <=> trans-Dec-2-enoyl-[acp] + NADH + H+ (R04961, EC 1.3.1.9). Catalysed by enoyl-[acyl-carrier protein] reductase I: ATN00_16320; enoyl-[acyl-carrier protein] reductase II: ATN00_05835. Alternatively: Decanoyl-[acp] + NADP+ <=> trans-Dec-2-enoyl-[acp] + NADPH + H+ (R04962, EC 1.3.1.10). Catalysed by enoyl-[acyl-carrier protein] reductase I: ATN00_16320.
Step 17: Decanoyl-[acp] + Malonyl-[acyl-carrier protein] => 3-Oxododecanoyl-[acp]. Decanoyl-[acp] + Malonyl-[acyl-carrier protein] <=> 3-Oxododecanoyl-[acp] + CO2 + Acyl-carrier protein (R04963, EC 2.3.1.179). Catalysed by 3-oxoacyl-[acyl-carrier-protein] synthase II: ATN00_11850.
Step 18: 3-Oxododecanoyl-[acp] => (3R)-3-Hydroxydodecanoyl-[acyl-carrier protein]. (3R)-3-Hydroxydodecanoyl-[acyl-carrier protein] + NADP+ <=> 3-Oxododecanoyl-[acp] + NADPH + H+ (R04964, EC 1.1.1.100). Catalysed by 3-oxoacyl-[acyl-carrier protein] reductase: ATN00_07615, ATN00_10025, ATN00_11835, ATN00_17525, ATN00_17685.
Step 19: (3R)-3-Hydroxydodecanoyl-[acyl-carrier protein] => trans-Dodec-2-enoyl-[acp]. (3R)-3-Hydroxydodecanoyl-[acyl-carrier protein] <=> trans-Dodec-2-enoyl-[acp] + H2O (R04965, EC 4.2.1.59). Catalysed by 3-hydroxyacyl-[acyl-carrier-protein] dehydratase: ATN00_08605.
Step 20: trans-Dodec-2-enoyl-[acp] => Dodecanoyl-[acyl-carrier protein]. Dodecanoyl-[acyl-carrier protein] + NAD+ <=> trans-Dodec-2-enoyl-[acp] + NADH + H+ (R04724, EC 1.3.1.9). Catalysed by enoyl-[acyl-carrier protein] reductase I: ATN00_16320; enoyl-[acyl-carrier protein] reductase II: ATN00_05835. Alternatively: Dodecanoyl-[acyl-carrier protein] + NADP+ <=> trans-Dodec-2-enoyl-[acp] + NADPH + H+ (R04725, EC 1.3.1.10). Catalysed by enoyl-[acyl-carrier protein] reductase I: ATN00_16320.
Step 21: Dodecanoyl-[acyl-carrier protein] + Malonyl-[acyl-carrier protein] => 3-Oxotetradecanoyl-[acp]. Dodecanoyl-[acyl-carrier protein] + Malonyl-[acyl-carrier protein] <=> 3-Oxotetradecanoyl-[acp] + CO2 + Acyl-carrier protein (R04726, EC 2.3.1.179). Catalysed by 3-oxoacyl-[acyl-carrier-protein] synthase II: ATN00_11850.
Step 22: 3-Oxotetradecanoyl-[acp] => (3R)-3-Hydroxytetradecanoyl-[acyl-carrier protein]. (3R)-3-Hydroxytetradecanoyl-[acyl-carrier protein] + NADP+ <=> 3-Oxotetradecanoyl-[acp] + NADPH + H+ (R04566, EC 1.1.1.100). Catalysed by 3-oxoacyl-[acyl-carrier protein] reductase: ATN00_07615, ATN00_10025, ATN00_11835, ATN00_17525, ATN00_17685.
Step 23: (3R)-3-Hydroxytetradecanoyl-[acyl-carrier protein] => trans-Tetradec-2-enoyl-[acp]. (3R)-3-Hydroxytetradecanoyl-[acyl-carrier protein] <=> trans-Tetradec-2-enoyl-[acp] + H2O (R04568, EC 4.2.1.59). Catalysed by 3-hydroxyacyl-[acyl-carrier-protein] dehydratase: ATN00_08605.
Step 24: trans-Tetradec-2-enoyl-[acp] => Tetradecanoyl-[acp]. Tetradecanoyl-[acp] + NAD+ <=> trans-Tetradec-2-enoyl-[acp] + NADH + H+ (R04966, EC 1.3.1.9). Catalysed by enoyl-[acyl-carrier protein] reductase I: ATN00_16320; enoyl-[acyl-carrier protein] reductase II: ATN00_05835. Alternatively: Tetradecanoyl-[acp] + NADP+ <=> trans-Tetradec-2-enoyl-[acp] + NADPH + H+ (R04967, EC 1.3.1.10). Catalysed by enoyl-[acyl-carrier protein] reductase I: ATN00_16320.
Step 25: Tetradecanoyl-[acp] + Malonyl-[acyl-carrier protein] => 3-Oxohexadecanoyl-[acp]. Tetradecanoyl-[acp] + Malonyl-[acyl-carrier protein] <=> 3-Oxohexadecanoyl-[acp] + CO2 + Acyl-carrier protein (R04968, EC 2.3.1.179). Catalysed by 3-oxoacyl-[acyl-carrier-protein] synthase II: ATN00_11850.
Step 26: 3-Oxohexadecanoyl-[acp] => (3R)-3-Hydroxypalmitoyl-[acyl-carrier protein]. (3R)-3-Hydroxypalmitoyl-[acyl-carrier protein] + NADP+ <=> 3-Oxohexadecanoyl-[acp] + NADPH + H+ (R04543, EC 1.1.1.100). Catalysed by 3-oxoacyl-[acyl-carrier protein] reductase: ATN00_07615, ATN00_10025, ATN00_11835, ATN00_17525, ATN00_17685.
Step 27: (3R)-3-Hydroxypalmitoyl-[acyl-carrier protein] => trans-Hexadec-2-enoyl-[acp]. (3R)-3-Hydroxypalmitoyl-[acyl-carrier protein] <=> trans-Hexadec-2-enoyl-[acp] + H2O (R04544, EC 4.2.1.59). Catalysed by 3-hydroxyacyl-[acyl-carrier-protein] dehydratase: ATN00_08605.
Step 28: trans-Hexadec-2-enoyl-[acp] => Hexadecanoyl-[acp]. Hexadecanoyl-[acp] + NAD+ <=> trans-Hexadec-2-enoyl-[acp] + NADH + H+ (R04969, EC 1.3.1.9). Catalysed by enoyl-[acyl-carrier protein] reductase I: ATN00_16320; enoyl-[acyl-carrier protein] reductase II: ATN00_05835. Alternatively: Hexadecanoyl-[acp] + NADP+ <=> trans-Hexadec-2-enoyl-[acp] + NADPH + H+ (R04970, EC 1.3.1.10). Catalysed by enoyl-[acyl-carrier protein] reductase I: ATN00_16320.

## Reaction sequence 2 (genes listed for only part of it)
Step 1: Palmitoyl-CoA => trans-Hexadec-2-enoyl-CoA. Palmitoyl-CoA + FAD <=> trans-Hexadec-2-enoyl-CoA + FADH2 (R01279, EC 1.3.8.7, 1.3.8.8). Catalysed by acyl-CoA dehydrogenase: ATN00_00930, ATN00_17585; long-chain-acyl-CoA dehydrogenase: ATN00_17535.
Step 2: trans-Hexadec-2-enoyl-CoA <=> (S)-3-Hydroxyhexadecanoyl-CoA. (S)-3-Hydroxyhexadecanoyl-CoA <=> trans-Hexadec-2-enoyl-CoA + H2O (R04738, EC 4.2.1.17). Catalysed by enoyl-CoA hydratase: ATN00_11735, ATN00_15540; 3-hydroxyacyl-CoA dehydrogenase / enoyl-CoA hydratase / 3-hydroxybutyryl-CoA epimerase: ATN00_11705, ATN00_17540.
Step 3: (S)-3-Hydroxyhexadecanoyl-CoA <=> 3-Oxopalmitoyl-CoA. (S)-3-Hydroxyhexadecanoyl-CoA + NAD+ <=> 3-Oxopalmitoyl-CoA + NADH + H+ (R04737, EC 1.1.1.35). Catalysed by 3-hydroxyacyl-CoA dehydrogenase / enoyl-CoA hydratase / 3-hydroxybutyryl-CoA epimerase: ATN00_11705, ATN00_17540.
Step 4: 3-Oxopalmitoyl-CoA <=> Tetradecanoyl-CoA + Acetyl-CoA. Tetradecanoyl-CoA + Acetyl-CoA <=> CoA + 3-Oxopalmitoyl-CoA (R03991, EC 2.3.1.16). Catalysed by acetyl-CoA acyltransferase: ATN00_15545.
Step 5: Tetradecanoyl-CoA => trans-Tetradec-2-enoyl-CoA. Tetradecanoyl-CoA + FAD <=> trans-Tetradec-2-enoyl-CoA + FADH2 (R03990, EC 1.3.8.7, 1.3.8.8). Catalysed by acyl-CoA dehydrogenase: ATN00_00930, ATN00_17585; long-chain-acyl-CoA dehydrogenase: ATN00_17535.
Step 6: trans-Tetradec-2-enoyl-CoA <=> (S)-3-Hydroxytetradecanoyl-CoA. (S)-3-Hydroxytetradecanoyl-CoA <=> trans-Tetradec-2-enoyl-CoA + H2O (R04740, EC 4.2.1.17). Catalysed by enoyl-CoA hydratase: ATN00_11735, ATN00_15540; 3-hydroxyacyl-CoA dehydrogenase / enoyl-CoA hydratase / 3-hydroxybutyryl-CoA epimerase: ATN00_11705, ATN00_17540.
Step 7: (S)-3-Hydroxytetradecanoyl-CoA <=> 3-Oxotetradecanoyl-CoA. (S)-3-Hydroxytetradecanoyl-CoA + NAD+ <=> 3-Oxotetradecanoyl-CoA + NADH (R04739, EC 1.1.1.35). Catalysed by 3-hydroxyacyl-CoA dehydrogenase / enoyl-CoA hydratase / 3-hydroxybutyryl-CoA epimerase: ATN00_11705, ATN00_17540.
Step 8: 3-Oxotetradecanoyl-CoA <=> Lauroyl-CoA + Acetyl-CoA. Lauroyl-CoA + Acetyl-CoA <=> CoA + 3-Oxotetradecanoyl-CoA (R03858, EC 2.3.1.16). Catalysed by acetyl-CoA acyltransferase: ATN00_15545.
Step 9: Lauroyl-CoA => 2-trans-Dodecenoyl-CoA. Lauroyl-CoA + FAD <=> 2-trans-Dodecenoyl-CoA + FADH2 (R03857, EC 1.3.8.7, 1.3.8.8). Catalysed by acyl-CoA dehydrogenase: ATN00_00930, ATN00_17585; long-chain-acyl-CoA dehydrogenase: ATN00_17535.
Step 10: 2-trans-Dodecenoyl-CoA <=> (S)-3-Hydroxydodecanoyl-CoA. (S)-3-Hydroxydodecanoyl-CoA <=> 2-trans-Dodecenoyl-CoA + H2O (R04170, EC 4.2.1.17). Catalysed by enoyl-CoA hydratase: ATN00_11735, ATN00_15540; 3-hydroxyacyl-CoA dehydrogenase / enoyl-CoA hydratase / 3-hydroxybutyryl-CoA epimerase: ATN00_11705, ATN00_17540.
Step 11: (S)-3-Hydroxydodecanoyl-CoA <=> 3-Oxododecanoyl-CoA. (S)-3-Hydroxydodecanoyl-CoA + NAD+ <=> 3-Oxododecanoyl-CoA + NADH + H+ (R04741, EC 1.1.1.35). Catalysed by 3-hydroxyacyl-CoA dehydrogenase / enoyl-CoA hydratase / 3-hydroxybutyryl-CoA epimerase: ATN00_11705, ATN00_17540.
Step 12: 3-Oxododecanoyl-CoA <=> Decanoyl-CoA + Acetyl-CoA. Decanoyl-CoA + Acetyl-CoA <=> CoA + 3-Oxododecanoyl-CoA (R04742, EC 2.3.1.16). Catalysed by acetyl-CoA acyltransferase: ATN00_15545.
Step 13: Decanoyl-CoA => trans-Dec-2-enoyl-CoA. Decanoyl-CoA + FAD <=> trans-Dec-2-enoyl-CoA + FADH2 (R04754, EC 1.3.8.7, 1.3.8.8). Catalysed by acyl-CoA dehydrogenase: ATN00_00930, ATN00_17585; long-chain-acyl-CoA dehydrogenase: ATN00_17535.
Step 14: trans-Dec-2-enoyl-CoA <=> (S)-Hydroxydecanoyl-CoA. (S)-Hydroxydecanoyl-CoA <=> trans-Dec-2-enoyl-CoA + H2O (R04744, EC 4.2.1.17). Catalysed by enoyl-CoA hydratase: ATN00_11735, ATN00_15540; 3-hydroxyacyl-CoA dehydrogenase / enoyl-CoA hydratase / 3-hydroxybutyryl-CoA epimerase: ATN00_11705, ATN00_17540.
Step 15: (S)-Hydroxydecanoyl-CoA <=> 3-Oxodecanoyl-CoA. Reaction R04743. No gene is listed for this step.
Step 16: 3-Oxodecanoyl-CoA <=> Octanoyl-CoA + Acetyl-CoA. Octanoyl-CoA + Acetyl-CoA <=> CoA + 3-Oxodecanoyl-CoA (R03778, EC 2.3.1.16). Catalysed by acetyl-CoA acyltransferase: ATN00_15545.
Step 17: Octanoyl-CoA => trans-Oct-2-enoyl-CoA. Octanoyl-CoA + FAD <=> trans-Oct-2-enoyl-CoA + FADH2 (R03777, EC 1.3.8.7, 1.3.8.8). Catalysed by acyl-CoA dehydrogenase: ATN00_00930, ATN00_17585; long-chain-acyl-CoA dehydrogenase: ATN00_17535.
Step 18: trans-Oct-2-enoyl-CoA <=> (S)-3-Hydroxyoctanoyl-CoA. (S)-3-Hydroxyoctanoyl-CoA <=> trans-Oct-2-enoyl-CoA + H2O (R04746, EC 4.2.1.17). Catalysed by enoyl-CoA hydratase: ATN00_11735, ATN00_15540; 3-hydroxyacyl-CoA dehydrogenase / enoyl-CoA hydratase / 3-hydroxybutyryl-CoA epimerase: ATN00_11705, ATN00_17540.
Step 19: (S)-3-Hydroxyoctanoyl-CoA <=> 3-Oxooctanoyl-CoA. (S)-3-Hydroxyoctanoyl-CoA + NAD+ <=> 3-Oxooctanoyl-CoA + NADH + H+ (R04745, EC 1.1.1.35). Catalysed by 3-hydroxyacyl-CoA dehydrogenase / enoyl-CoA hydratase / 3-hydroxybutyryl-CoA epimerase: ATN00_11705, ATN00_17540.
Step 20: 3-Oxooctanoyl-CoA <=> Hexanoyl-CoA + Acetyl-CoA. Hexanoyl-CoA + Acetyl-CoA <=> CoA + 3-Oxooctanoyl-CoA (R04747, EC 2.3.1.16). Catalysed by acetyl-CoA acyltransferase: ATN00_15545.
Step 21: Hexanoyl-CoA => trans-Hex-2-enoyl-CoA. Hexanoyl-CoA + FAD <=> trans-Hex-2-enoyl-CoA + FADH2 (R04751, EC 1.3.8.7, 1.3.8.8). Catalysed by acyl-CoA dehydrogenase: ATN00_00930, ATN00_17585; long-chain-acyl-CoA dehydrogenase: ATN00_17535.
Step 22: trans-Hex-2-enoyl-CoA <=> (S)-Hydroxyhexanoyl-CoA. (S)-Hydroxyhexanoyl-CoA <=> trans-Hex-2-enoyl-CoA + H2O (R04749, EC 4.2.1.17). Catalysed by enoyl-CoA hydratase: ATN00_11735, ATN00_15540; 3-hydroxyacyl-CoA dehydrogenase / enoyl-CoA hydratase / 3-hydroxybutyryl-CoA epimerase: ATN00_11705, ATN00_17540.
Step 23: (S)-Hydroxyhexanoyl-CoA <=> 3-Oxohexanoyl-CoA. (S)-Hydroxyhexanoyl-CoA + NAD+ <=> 3-Oxohexanoyl-CoA + NADH + H+ (R04748, EC 1.1.1.35). Catalysed by 3-hydroxyacyl-CoA dehydrogenase / enoyl-CoA hydratase / 3-hydroxybutyryl-CoA epimerase: ATN00_11705, ATN00_17540.
Step 24: 3-Oxohexanoyl-CoA <=> Butanoyl-CoA + Acetyl-CoA. Acetyl-CoA + Butanoyl-CoA <=> CoA + 3-Oxohexanoyl-CoA (R01177, EC 2.3.1.16, 2.3.1.9). Catalysed by acetyl-CoA C-acetyltransferase: ATN00_03190, ATN00_09130, ATN00_11710, ATN00_13155, ATN00_13195, ATN00_13435, ATN00_15030, ATN00_17545, ATN00_20990; acetyl-CoA acyltransferase: ATN00_15545.
Step 25: Butanoyl-CoA <=> Crotonoyl-CoA. Butanoyl-CoA + FAD <=> FADH2 + Crotonoyl-CoA (R01175, EC 1.3.8.7). Catalysed by acyl-CoA dehydrogenase: ATN00_00930, ATN00_17585.
Step 26: Crotonoyl-CoA <=> (S)-3-Hydroxybutanoyl-CoA. (S)-3-Hydroxybutanoyl-CoA <=> Crotonoyl-CoA + H2O (R03026, EC 4.2.1.17). Catalysed by enoyl-CoA hydratase: ATN00_11735, ATN00_15540; 3-hydroxyacyl-CoA dehydrogenase / enoyl-CoA hydratase / 3-hydroxybutyryl-CoA epimerase: ATN00_11705, ATN00_17540.
Step 27: (S)-3-Hydroxybutanoyl-CoA <=> Acetoacetyl-CoA. (S)-3-Hydroxybutanoyl-CoA + NAD+ <=> Acetoacetyl-CoA + NADH + H+ (R01975, EC 1.1.1.35). Catalysed by 3-hydroxyacyl-CoA dehydrogenase / enoyl-CoA hydratase / 3-hydroxybutyryl-CoA epimerase: ATN00_11705, ATN00_17540.
Step 28: Acetoacetyl-CoA <=> Acetyl-CoA. 2 Acetyl-CoA <=> CoA + Acetoacetyl-CoA (R00238, EC 2.3.1.16, 2.3.1.9). Catalysed by acetyl-CoA C-acetyltransferase: ATN00_03190, ATN00_09130, ATN00_11710, ATN00_13155, ATN00_13195, ATN00_13435, ATN00_15030, ATN00_17545, ATN00_20990; acetyl-CoA acyltransferase: ATN00_15545.

## Reaction sequence 3 (genes listed for only part of it)
Step 1: Acetyl-CoA => Malonyl-CoA. ATP + Acetyl-CoA + HCO3- <=> ADP + Orthophosphate + Malonyl-CoA (R00742, EC 6.4.1.2). Catalysed by acetyl-CoA carboxylase, biotin carboxylase subunit: ATN00_19600; acetyl-CoA carboxylase carboxyl transferase subunit alpha: ATN00_08645; acetyl-CoA carboxylase carboxyl transferase subunit beta: ATN00_14085; acetyl-CoA carboxylase biotin carboxyl carrier protein: ATN00_19595; acetyl-CoA/propionyl-CoA/long-chain acyl-CoA carboxylase, biotin carboxylase, biotin carboxyl carrier protein: ATN00_15560.
Step 2: Malonyl-CoA => Malonyl-[acyl-carrier protein]. Malonyl-CoA + Acyl-carrier protein <=> CoA + Malonyl-[acyl-carrier protein] (R01626, EC 2.3.1.39). Catalysed by [acyl-carrier-protein] S-malonyltransferase: ATN00_11830.
Step 3: From the substrate of step 1: Acetyl-CoA => Acetyl-[acyl-carrier protein]. Reaction R01624. No gene is listed for this step.
Step 4: Acetyl-[acyl-carrier protein] + Malonyl-[acyl-carrier protein] => Acetoacetyl-[acp]. Reaction R04355 (ATN00_11850), as in step 1 of reaction sequence 1.
Alternative to steps 3-4: Acetyl-CoA + Malonyl-[acyl-carrier protein] => Acetoacetyl-[acp]. Acetyl-CoA + Malonyl-[acyl-carrier protein] <=> Acetoacetyl-[acp] + CoA + CO2 (R10707, EC 2.3.1.180). Catalysed by 3-oxoacyl-[acyl-carrier-protein] synthase III: ATN00_00425.

## Further reactions
Hexadecanoic acid => Palmitoyl-CoA. ATP + Hexadecanoic acid + CoA <=> AMP + Palmitoyl-CoA + Diphosphate (R01280, EC 6.2.1.3). Catalysed by long-chain-fatty-acid---CoA ligase: ATN00_03380, ATN00_15555, ATN00_17105.
Hexadecanoyl-[acp] => 3-Oxostearoyl-[acp]. Hexadecanoyl-[acp] + Malonyl-[acyl-carrier protein] <=> 3-Oxostearoyl-[acp] + Acyl-carrier protein + CO2 (R07762, EC 2.3.1.179). Catalysed by 3-oxoacyl-[acyl-carrier-protein] synthase II: ATN00_11850.
3-Oxostearoyl-[acp] => (3R)-3-Hydroxyoctadecanoyl-[acyl-carrier protein]. 3-Oxostearoyl-[acp] + NADPH + H+ <=> (3R)-3-Hydroxyoctadecanoyl-[acyl-carrier protein] + NADP+ (R07763, EC 1.1.1.100). Catalysed by 3-oxoacyl-[acyl-carrier protein] reductase: ATN00_07615, ATN00_10025, ATN00_11835, ATN00_17525, ATN00_17685.
(3R)-3-Hydroxyoctadecanoyl-[acyl-carrier protein] => (2E)-Octadecenoyl-[acp]. (3R)-3-Hydroxyoctadecanoyl-[acyl-carrier protein] <=> (2E)-Octadecenoyl-[acp] + H2O (R07764, EC 2.3.1.-, 4.2.1.-). Catalysed by 3-hydroxyacyl-[acyl-carrier-protein] dehydratase: ATN00_08605.
(2E)-Octadecenoyl-[acp] => Octadecanoyl-[acyl-carrier protein]. (2E)-Octadecenoyl-[acp] + NADH + H+ <=> Octadecanoyl-[acyl-carrier protein] + NAD+ (R07765, EC 1.3.1.9). Catalysed by enoyl-[acyl-carrier protein] reductase I: ATN00_16320; enoyl-[acyl-carrier protein] reductase II: ATN00_05835.

The pathway described above: Fatty acid metabolism - Sphingobium wenxiniae
KEGG pathway sbd01212
Class: Pathway map

## Modules complete in this genome
beta-Oxidation, acyl-CoA synthesis (M00086)
Fatty acid biosynthesis, initiation (M00082)
Fatty acid biosynthesis, elongation (M00083)
beta-Oxidation (M00087)
